Pyrimidine catabolism in Streptococcus mutans N29
Subsystem of AGORA2 Streptococcus mutans N29, a genome-scale metabolic model of Streptococcus mutans N29, version 2.01. It holds 15 reactions and 16 genes.

1. dCMP deaminase irreversible (DCMPDAi)
   dCMP + H2O + H+ -> dUMP + Ammonium  (cytosol)
   Genes: SMU56_RS02745

2. 5-Nucleotidase (dUMP) (NTD1), EC 3.1.3.5, 3.1.3.89
   dUMP + H2O -> Deoxyuridine + phosphate  (cytosol)
   Genes: SMU56_RS07375

3. dCTP aminohydrolase (dUMP-forming) (DCTPAH)
   dCTP + 2 H2O -> dUMP + Ammonium + Diphosphate  (cytosol)
   Genes: WP_002264513.1 or SMU56_RS05745

4. NAD dependent dihydoorotic acid dehydrogenase (DHORDnad)
   (S)-dihydroorotate + NAD+ -> H+ + NADH + Orotate  (cytosol)
   Genes: 857138.3.401_11.peg or 857138.3.402_10.peg

5. DUTP Diphosphatase (DUTPDP), EC 3.6.1.-, 3.6.1.23, 3.6.1.9
   dUTP + H2O -> dUMP + H+ + Diphosphate  (cytosol)
   Genes: (SMU56_RS03910 or I6L88_RS07410 [WP_002265011.1]) or (SMU56_RS08050 or WP_002270787.1)

6. 5-Nucleotidase (UMP) (NTD2), EC 3.1.3.5
   H2O + UMP -> phosphate + Uridine  (cytosol)
   Genes: SMU56_RS07375

7. Pyrimidine-Nucleoside Phosphorylase (Uracil) (PYNP2r), EC 2.4.2.2, 2.4.2.3
   phosphate + Uridine <-> alpha-D-Ribose 1-phosphate + uracil  (cytosol)
   Genes: (WP_002281280.1 or SMU56_RS05755) or SMU56_RS06910

8. pyrimidine nucleoside phosphorylase cytosine (PYNP1r), EC 2.4.2.2
   cytosine + alpha-D-Ribose 1-phosphate <-> Cytidine + phosphate  (cytosol)
   Genes: SMU56_RS05755 or WP_002281280.1

9. Cytidine Deaminase (CYTD), EC 3.5.4.5
   Cytidine + H2O + H+ -> Ammonium + Uridine  (cytosol)
   Genes: (WP_002264513.1 or SMU56_RS05745) or SMU56_RS00550

10. 5-Nucleotidase (dCMP) (NTD3), EC 3.1.3.5, 3.1.3.89
   dCMP + H2O -> Deoxycytidine + phosphate  (cytosol)
   Genes: SMU56_RS07375

11. Deoxycytidine Deaminase (DCYTD), EC 3.5.4.5
   Deoxycytidine + H2O + H+ -> Deoxyuridine + Ammonium  (cytosol)
   Genes: (SMU56_RS05745 or WP_002264513.1) or SMU56_RS00550

12. 5-Nucleotidase (CMP) (NTD4), EC 3.1.3.5, 3.1.3.91
   CMP + H2O -> Cytidine + phosphate  (cytosol)
   Genes: SMU56_RS07375

13. 5-Nucleotidase (dTMP) (NTD5), EC 3.1.3.35, 3.1.3.5, 3.1.3.89
   dTMP + H2O -> phosphate + Thymidine  (cytosol)
   Genes: SMU56_RS07375

14. 5, 6-Dihydrouracil:NAD+ Oxidoreductase (r0236), EC 1.3.1.1
   5,6-dihydrouracil + NAD+ -> H+ + NADH + uracil  (cytosol)
   Genes: WP_002281371.1 or SMU56_RS04600

15. 5, 6-Dihydrothymine:NAD+ Oxidoreductase (r0330), EC 1.3.1.1
   H+ + NADH + Thymine -> 5,6-dihydrothymine + NAD+  (cytosol)
   Genes: SMU56_RS04600 or WP_002281371.1